# Degradation of aromatic compounds - Yersinia alsatica
KEGG pathway yas01220
Organism: Yersinia alsatica (Prokaryotes > Bacteria > Enterobacteria > Yersinia)
Derived from the reference map by orthology, which does not show that the pathway is active here.
Class: Pathway map

[Reactions]
  2-Hydroxymuconate <=> gamma-Oxalocrotonate (R03966, EC 5.3.2.6). Catalysed by 4-oxalocrotonate tautomerase: N0H69_00575.
  Acetaldehyde => Acetyl-CoA. Acetaldehyde + CoA + NAD+ <=> Acetyl-CoA + NADH + H+ (R00228, EC 1.2.1.10). Catalysed by acetaldehyde dehydrogenase / alcohol dehydrogenase: adhE (N0H69_14815).
  2-Hydroxy-5-methyl-cis,cis-muconate <=> 2-Oxo-5-methyl-cis-muconate (R05389, EC 5.3.2.6). Catalysed by 4-oxalocrotonate tautomerase: N0H69_00575.
  3-Carboxy-cis,cis-muconate => 2-Carboxy-2,5-dihydro-5-oxofuran-2-acetate. 2-Carboxy-2,5-dihydro-5-oxofuran-2-acetate <=> 3-Carboxy-cis,cis-muconate (R03307, EC 5.5.1.2). Catalysed by 3-carboxy-cis,cis-muconate cycloisomerase: N0H69_11665.
  2-Carboxy-2,5-dihydro-5-oxofuran-2-acetate => 2-Oxo-2,3-dihydrofuran-5-acetate. 2-Carboxy-2,5-dihydro-5-oxofuran-2-acetate <=> 2-Oxo-2,3-dihydrofuran-5-acetate + CO2 (R03470, EC 4.1.1.44). Catalysed by 4-carboxymuconolactone decarboxylase: N0H69_01775, N0H69_05575.
  Phenol => 4-Hydroxybenzoate. 4-Hydroxybenzoate <=> Phenol + CO2 (R01238, EC 4.1.1.61). Catalysed by flavin prenyltransferase: N0H69_10100.
  1-Hydroxymethylnaphthalene => 1-Naphthaldehyde. 1-Hydroxymethylnaphthalene + NAD+ <=> 1-Naphthaldehyde + NADH + H+ (R06917, EC 1.1.1.1). Catalysed by S-(hydroxymethyl)glutathione dehydrogenase / alcohol dehydrogenase: N0H69_17615; acetaldehyde dehydrogenase / alcohol dehydrogenase: adhE; alcohol dehydrogenase: fucO (N0H69_03175).
  (2-Naphthyl)methanol => 2-Naphthaldehyde. (2-Naphthyl)methanol + NAD+ <=> 2-Naphthaldehyde + NADH + H+ (R06927, EC 1.1.1.1). Catalysed by S-(hydroxymethyl)glutathione dehydrogenase / alcohol dehydrogenase: N0H69_17615; acetaldehyde dehydrogenase / alcohol dehydrogenase: adhE; alcohol dehydrogenase: fucO.
